Pathway: Metabolic pathways - Colletes gigas (part 8 of 9)
KEGG pathway cgig01100
Organism: Colletes gigas (Eukaryotes > Animals > Insects > Hymenoptera)
Derived from the reference map by orthology, which does not show that the pathway is active here.

[Further reactions]
UDP-L-arabinose <=> UDP-L-arabinofuranose (R09009, EC 5.4.99.9). Catalysed by UDP-galactopyranose mutase: 122404217, 122404345.
Lactose <=> alpha-D-Glucose + D-Galactose. Lactose + H2O <=> alpha-D-Glucose + D-Galactose (R01678, EC 3.2.1.23). Catalysed by beta-galactosidase: 122400459.
1-Alkyl-2-acylglycerol <=> 1-Alkyl-2-acylglycerophosphoethanolamine. CDP-ethanolamine + 1-Alkyl-2-acylglycerol <=> CMP + 1-Alkyl-2-acylglycerophosphoethanolamine (R06364, EC 2.7.8.1). Catalysed by ethanolaminephosphotransferase: 122400225; choline/ethanolamine phosphotransferase: bbc.
sn-Glycerol 3-phosphate <=> Glycerone phosphate. sn-Glycerol 3-phosphate + NAD+ <=> Glycerone phosphate + NADH + H+ (R00842, EC 1.1.1.8). Catalysed by glycerol-3-phosphate dehydrogenase (NAD+): Gpdh1 (122394854), 122394855.
sn-Glycerol 3-phosphate <=> Glycerol. ATP + Glycerol <=> ADP + sn-Glycerol 3-phosphate (R00847, EC 2.7.1.30). Catalysed by glycerol kinase: 122395121, 122397033, Gk1 (122398367), Gk2 (122400036).
sn-Glycerol 3-phosphate <=> Glycerone phosphate. sn-Glycerol 3-phosphate + FAD <=> Glycerone phosphate + FADH2 (R00848, EC 1.1.5.3). Catalysed by glycerol-3-phosphate dehydrogenase: Gpo1 (122400193).
Acylglycerone phosphate <=> O-Alkylglycerone phosphate. Acylglycerone phosphate + Long-chain alcohol <=> O-Alkylglycerone phosphate + Long-chain acid anion (R04311, EC 2.5.1.26). Catalysed by alkyldihydroxyacetonephosphate synthase: Agps (122395005).
1-Alkyl-2-acetyl-sn-glycerol <=> 2-Acetyl-1-alkyl-sn-glycero-3-phosphocholine. CDP-choline + 1-Alkyl-2-acetyl-sn-glycerol <=> CMP + 2-Acetyl-1-alkyl-sn-glycero-3-phosphocholine (R04321, EC 2.7.8.2). Catalysed by choline/ethanolamine phosphotransferase: bbc.
2-Acetyl-1-alkyl-sn-glycero-3-phosphocholine <=> 1-Organyl-2-lyso-sn-glycero-3-phosphocholine. Acetyl-CoA + 1-Organyl-2-lyso-sn-glycero-3-phosphocholine <=> CoA + 2-Acetyl-1-alkyl-sn-glycero-3-phosphocholine (R03437, EC 2.3.1.67). Catalysed by lysophosphatidylcholine acyltransferase / lyso-PAF acetyltransferase: LPCAT (122397050).
1-Organyl-2-lyso-sn-glycero-3-phosphocholine <=> 1-Radyl-2-acyl-sn-glycero-3-phosphocholine. Acyl-CoA + 1-Organyl-2-lyso-sn-glycero-3-phosphocholine <=> CoA + 1-Radyl-2-acyl-sn-glycero-3-phosphocholine (R03438, EC 2.3.1.23). Catalysed by lysophosphatidylcholine acyltransferase / lyso-PAF acetyltransferase: LPCAT.
1-Organyl-2-lyso-sn-glycero-3-phosphocholine <=> 1-Radyl-2-acyl-sn-glycero-3-phosphocholine. 1-Radyl-2-acyl-sn-glycero-3-phosphocholine + H2O <=> 1-Organyl-2-lyso-sn-glycero-3-phosphocholine + Carboxylate (R07387, EC 3.1.1.4). Catalysed by secretory phospholipase A2: 122396091, 122396563, 122398922, 122401904, GXIVsPLA2; calcium-independent phospholipase A2: iPLA2-VIA.
2-Acetyl-1-alkyl-sn-glycero-3-phosphocholine <=> 1-Organyl-2-lyso-sn-glycero-3-phosphocholine. 2-Acetyl-1-alkyl-sn-glycero-3-phosphocholine + H2O <=> 1-Organyl-2-lyso-sn-glycero-3-phosphocholine + Acetate (R04452, EC 3.1.1.47). Catalysed by platelet-activating factor acetylhydrolase IB subunit alpha: Lis-1 (122402969).
1,2-Diacyl-sn-glycerol <=> Phosphatidate. ATP + 1,2-Diacyl-sn-glycerol <=> ADP + Phosphatidate (R02240, EC 2.7.1.107). Catalysed by diacylglycerol kinase (ATP): 122397065, Dgkepsilon (122402120), rdgA (122402461), Dgk (122403201).
N-Acetyl-D-glucosamine 6-phosphate <=> D-Glucosamine 6-phosphate. N-Acetyl-D-glucosamine 6-phosphate + H2O <=> D-Glucosamine 6-phosphate + Acetate (R02059, EC 3.5.1.25). Catalysed by N-acetylglucosamine-6-phosphate deacetylase: 122402771.
cis-4-Hydroxy-D-proline <=> 1-Pyrroline-4-hydroxy-2-carboxylate. cis-4-Hydroxy-D-proline + Oxygen <=> 1-Pyrroline-4-hydroxy-2-carboxylate + Hydrogen peroxide (R04221, EC 1.4.3.3). Catalysed by D-amino-acid oxidase: Daao2.
3-(Methylthio)propanoate <=> 1,2-Dihydroxy-5-(methylthio)pent-1-en-3-one. 1,2-Dihydroxy-5-(methylthio)pent-1-en-3-one + Oxygen <=> 3-(Methylthio)propanoate + Formate + CO (R07363, EC 1.13.11.53). Catalysed by 1,2-dihydroxy-3-keto-5-methylthiopentene dioxygenase: Adi1.
Phytic acid <=> 1-Diphosinositol pentakisphosphate. ATP + Phytic acid <=> ADP + 1-Diphosinositol pentakisphosphate (R05799, EC 2.7.4.24). Catalysed by inositol-hexakisphosphate/diphosphoinositol-pentakisphosphate 1-kinase: l(1)G0196 (122400135).
1-Diphosinositol pentakisphosphate <=> 1D-myo-Inositol 1,5-bis(diphosphate) 2,3,4,6-tetrakisphosphate. ATP + 1-Diphosinositol pentakisphosphate <=> ADP + 1D-myo-Inositol 1,5-bis(diphosphate) 2,3,4,6-tetrakisphosphate (R10548, EC 2.7.4.21). Catalysed by inositol-hexakisphosphate 5-kinase: Ip6k (122404143).
Phytic acid <=> 5-PP-InsP5. ATP + Phytic acid <=> ADP + 5-PP-InsP5 (R09087, EC 2.7.4.21). Catalysed by inositol-hexakisphosphate 5-kinase: Ip6k.
5-PP-InsP5 <=> 1D-myo-Inositol 1,5-bis(diphosphate) 2,3,4,6-tetrakisphosphate. ATP + 5-PP-InsP5 <=> ADP + 1D-myo-Inositol 1,5-bis(diphosphate) 2,3,4,6-tetrakisphosphate (R08964, EC 2.7.4.24). Catalysed by inositol-hexakisphosphate/diphosphoinositol-pentakisphosphate 1-kinase: l(1)G0196.
1-Acylglycerol <=> 1-Acyl-sn-glycerol 3-phosphate. ATP + 1-Acylglycerol <=> ADP + 1-Acyl-sn-glycerol 3-phosphate (R02757, EC 2.7.1.94). Catalysed by acylglycerol kinase: Mulk (122396896).
1-Acylglycerol <=> 1,2-Diacyl-sn-glycerol. Acyl-CoA + 1-Acylglycerol <=> CoA + 1,2-Diacyl-sn-glycerol (R03755, EC 2.3.1.22). Catalysed by 2-acylglycerol O-acyltransferase 1: 122396651.
1-Acylglycerol <=> 1,2-Diacyl-sn-glycerol. 2,3-Dehydroacyl-CoA + 1-Acylglycerol <=> CoA + 1,2-Diacyl-sn-glycerol (R03756, EC 2.3.1.22). Catalysed by 2-acylglycerol O-acyltransferase 1: 122396651.
Globotriaosylceramide <=> Globoside. H2O + Globoside <=> N-Acetyl-D-galactosamine + Globotriaosylceramide (R05963, EC 3.2.1.52). Catalysed by hexosaminidase: 122397084, Hexo1.
Globoside <=> IV4-alpha-Gal-Gb4Cer. UDP-D-galactose + Globoside <=> UDP + IV4-alpha-Gal-Gb4Cer (R11376, EC 2.4.1.228). Catalysed by lactosylceramide 4-alpha-galactosyltransferase: 122395080.
NORint <=> NOR2 antigen. UDP-D-galactose + NORint <=> UDP + NOR2 antigen (R11377, EC 2.4.1.228). Catalysed by lactosylceramide 4-alpha-galactosyltransferase: 122395080.
GM2 <=> GM1. GM1 + H2O <=> GM2 + D-Galactose (R06010, EC 3.2.1.23). Catalysed by beta-galactosidase: 122400459.
GM3 <=> GM2. GM2 + H2O <=> GM3 + N-Acetyl-D-galactosamine (R06004, EC 3.2.1.52). Catalysed by hexosaminidase: 122397084, Hexo1.
Phosphatidylethanolamine <=> Phosphatidate. Phosphatidylethanolamine + H2O <=> Ethanolamine + Phosphatidate (R02051, EC 3.1.4.4). Catalysed by phospholipase D1/2: Pld; phospholipase D3/4: 122405487.
CDP-diacylglycerol <=> Phosphatidylglycerophosphate. CDP-diacylglycerol + sn-Glycerol 3-phosphate <=> CMP + Phosphatidylglycerophosphate (R01801, EC 2.7.8.5). Catalysed by CDP-diacylglycerol---glycerol-3-phosphate 3-phosphatidyltransferase: PGS1 (122394859).
CDP-diacylglycerol + Phosphatidylglycerol <=> Cardiolipin. Phosphatidylglycerol + CDP-diacylglycerol <=> Cardiolipin + CMP (R02030, EC 2.7.8.41). Catalysed by cardiolipin synthase (CMP-forming): CLS (122399217).
D-Glucose 6-phosphate <=> D-Glucose. ATP + D-Glucose <=> ADP + D-Glucose 6-phosphate (R00299, EC 2.7.1.1). Catalysed by hexokinase: 122404840, Hex-A.
D-Glucose 6-phosphate <=> D-Fructose 6-phosphate (R00771, EC 5.3.1.9). Catalysed by glucose-6-phosphate isomerase: Pgi.
D-Glucose 6-phosphate <=> 1D-myo-Inositol 3-phosphate (R07324, EC 5.5.1.4). Catalysed by myo-inositol-1-phosphate synthase: Inos (122397321).
D-Ornithine <=> 5-Amino-2-oxopentanoic acid. D-Ornithine + H2O + Oxygen <=> 5-Amino-2-oxopentanoic acid + Ammonia + Hydrogen peroxide (R02457, EC 1.4.3.3). Catalysed by D-amino-acid oxidase: Daao2.
Lactosylceramide <=> Glucosylceramide. Lactosylceramide + H2O <=> Glucosylceramide + D-Galactose (R03355, EC 3.2.1.23). Catalysed by beta-galactosidase: 122400459.
Lactosylceramide sulfate <=> Gangliotriaosylceramide-II3 sulfate. Gangliotriaosylceramide-II3 sulfate + H2O <=> Lactosylceramide sulfate + N-Acetyl-D-galactosamine (R12963, EC 3.2.1.52). Catalysed by hexosaminidase: 122397084, Hexo1.
Glutathione <=> Cys-Gly. Glutathione + H2O <=> Cys-Gly + L-Glutamate (R00494, EC 3.4.19.13). Catalysed by gamma-glutamyltranspeptidase / glutathione hydrolase / leukotriene-C4 hydrolase: 122398418, 122398837.
Cys-Gly <=> Glycine + L-Cysteine. Cys-Gly + H2O <=> L-Cysteine + Glycine (R00899, EC 3.4.11.1, 3.4.11.2). Catalysed by leucyl aminopeptidase: 122405125; aminopeptidase N: 122403732, superdeath (122403750), 122404757.
Glutathione <=> (5-L-Glutamyl)-L-amino acid. Glutathione + L-Amino acid <=> Cys-Gly + (5-L-Glutamyl)-L-amino acid (R01262, EC 2.3.2.2). Catalysed by gamma-glutamyltranspeptidase / glutathione hydrolase / leukotriene-C4 hydrolase: 122398418, 122398837.
(5-L-Glutamyl)-L-amino acid <=> 5-Oxoproline. (5-L-Glutamyl)-L-amino acid <=> 5-Oxoproline + L-Amino acid (R03749, EC 4.3.2.9). Catalysed by gamma-glutamylcyclotransferase: 122404271.
Glutathione <=> R-S-Glutathione. RX + Glutathione <=> Halide + R-S-Glutathione (R03522, EC 2.5.1.18). Catalysed by glutathione S-transferase: 122395362, 122397640, 122398013, 122399664, 122401233, 122401235, 122402558; prostaglandin-H2 D-isomerase / glutathione transferase: 122395459, GstS1 (122397057), GstS4 (122397471).
R-S-Glutathione <=> R-S-Cysteinylglycine. R-S-Glutathione + H2O <=> R-S-Cysteinylglycine + L-Glutamate (R03916, EC 2.3.2.2). Catalysed by gamma-glutamyltranspeptidase / glutathione hydrolase / leukotriene-C4 hydrolase: 122398418, 122398837.
R-S-Cysteinylglycine <=> S-Substituted L-cysteine. R-S-Cysteinylglycine + H2O <=> S-Substituted L-cysteine + Glycine (R04951, EC 3.4.11.1, 3.4.11.2). Catalysed by leucyl aminopeptidase: 122405125; aminopeptidase N: 122403732, superdeath, 122404757.
Glutathione <=> 5-Oxoproline + Cys-Gly. Glutathione <=> Cys-Gly + 5-Oxoproline (R11861, EC 4.3.2.7). Catalysed by glutathione-specific gamma-glutamylcyclotransferase: 122396002, 122403252.
Glutathione disulfide <=> Glutathione. Insulin + 2 Glutathione <=> Reduced insulin + Glutathione disulfide (R02824, EC 1.8.4.2). Catalysed by protein-disulfide reductase (glutathione): 122395297.
Glutathione disulfide <=> Glutathione. Lipid hydroperoxide + 2 Glutathione <=> Lipid + Glutathione disulfide + 2 H2O (R03167, EC 1.11.1.12). Catalysed by phospholipid-hydroperoxide glutathione peroxidase: 122399219.
Glutathione disulfide <=> Glutathione. Protein dithiol + Glutathione disulfide <=> Protein disulfide + 2 Glutathione (R03915, EC 1.8.4.2). Catalysed by protein-disulfide reductase (glutathione): 122395297.
Glutathione disulfide <=> Glutathione. Pyrimidodiazepine + Glutathione disulfide + H2O <=> 6-Pyruvoyltetrahydropterin + 2 Glutathione (R03984, EC 1.5.4.1). Catalysed by pyrimidodiazepine synthase: 122395362.
Glutathione disulfide <=> Glutathione. 2 Glutathione + ROOH <=> Glutathione disulfide + H2O + ROH (R12578, EC 1.11.1.27). Catalysed by peroxiredoxin 6: Prx6a.
Lc4Cer <=> IV2Fuc-Lc4Cer. GDP-L-fucose + Lc4Cer <=> GDP + IV2Fuc-Lc4Cer (R06156, EC 2.4.1.69). Catalysed by galactoside 2-L-fucosyltransferase 1/2: 122405371.
(Gal)3 (Glc)1 (GlcNAc)1 (Cer)1 <=> Type IB glycolipid. GDP-L-fucose + G00038 <=> GDP + Type IB glycolipid (R06170, EC 2.4.1.69). Catalysed by galactoside 2-L-fucosyltransferase 1/2: 122405371.
IV3Gala-nLc4-Cer <=> Type II B antigen. GDP-L-fucose + IV3Gala-nLc4-Cer <=> GDP + Type II B antigen (R06027, EC 2.4.1.-). Catalysed by galactoside 2-L-fucosyltransferase 1/2: 122405371.
Paragloboside <=> IV2Fuc-nLc4Cer. GDP-L-fucose + Paragloboside <=> GDP + IV2Fuc-nLc4Cer (R06024, EC 2.4.1.69). Catalysed by galactoside 2-L-fucosyltransferase 1/2: 122405371.
Paragloboside <=> IV4Gala-nLc4-Cer. UDP-D-galactose + Paragloboside <=> UDP + IV4Gala-nLc4-Cer (R11375, EC 2.4.1.228). Catalysed by lactosylceramide 4-alpha-galactosyltransferase: 122395080.
Dolichyl diphosphate <=> Dolichyl phosphate. Dolichyl diphosphate + H2O <=> Dolichyl phosphate + Orthophosphate (R01004, EC 3.6.1.43). Catalysed by dolichyldiphosphatase: 122400161.
Pyridoxal <=> Pyridoxal phosphate. Pyridoxal phosphate + H2O <=> Pyridoxal + Orthophosphate (R00173, EC 3.1.3.74). Catalysed by pyridoxal phosphate phosphatase PHOSPHO2: 122399414.
L-Asparagine <=> L-Aspartate. L-Asparagine + H2O <=> L-Aspartate + Ammonia (R00485, EC 3.5.1.1). Catalysed by L-asparaginase / beta-aspartyl-peptidase: 122405419.
L-Asparagine <=> L-Aspartate. ATP + L-Aspartate + L-Glutamine + H2O <=> AMP + Diphosphate + L-Asparagine + L-Glutamate (R00578, EC 6.3.5.4). Catalysed by asparagine synthase (glutamine-hydrolysing): AsnS (122399377).
IDP <=> IMP. IDP + H2O <=> IMP + Orthophosphate (R00961, EC 3.6.1.6). Catalysed by ectonucleoside triphosphate diphosphohydrolase 5/6: NTPase; soluble calcium-activated nucleotidase 1: 122401861.
ITP <=> IMP. ITP + H2O <=> IMP + Diphosphate (R00720, EC 3.6.1.66). Catalysed by XTP/dITP diphosphohydrolase: 122400152.
ITP <=> IDP. ATP + IDP <=> ADP + ITP (R00722, EC 2.7.4.6). Catalysed by nucleoside-diphosphate kinase: awd, nmdyn-D7, 122400884.
Ethanol <=> Acetaldehyde. Ethanol + NADP+ <=> Acetaldehyde + NADPH + H+ (R00746, EC 1.1.1.2). Catalysed by alcohol dehydrogenase (NADP+): 122399272, 122402421.
Ethanol <=> Acetaldehyde. Ethanol + NAD+ <=> Acetaldehyde + NADH + H+ (R00754, EC 1.1.1.1). Catalysed by S-(hydroxymethyl)glutathione dehydrogenase / alcohol dehydrogenase: Fdh.
D-Sorbitol <=> D-Fructose. D-Sorbitol + NAD+ <=> D-Fructose + NADH + H+ (R00875, EC 1.1.1.14). Catalysed by L-iditol 2-dehydrogenase: 122402443.
P1,P4-Bis(5'-uridyl) tetraphosphate <=> UTP. P1,P4-Bis(5'-uridyl) tetraphosphate + H2O <=> UTP + UMP (R00969, EC 3.6.1.17). Catalysed by bis(5'-nucleosidyl)-tetraphosphatase: Apf.
Dolichyl phosphate D-mannose <=> GDP-mannose + Dolichyl phosphate. GDP-mannose + Dolichyl phosphate <=> GDP + Dolichyl phosphate D-mannose (R01009, EC 2.4.1.83). Catalysed by dolichol-phosphate mannosyltransferase: Dpm1 (122394864); dolichol phosphate-mannose biosynthesis regulatory protein: Dpm2; dolichol-phosphate mannosyltransferase subunit 3: Dpm3 (122395232).
D-Ribose <=> D-Ribose 5-phosphate. ATP + D-Ribose <=> ADP + D-Ribose 5-phosphate (R01051, EC 2.7.1.15). Catalysed by ribokinase: 122401787.
ADP-ribose <=> D-Ribose 5-phosphate. ADP-ribose + H2O <=> AMP + D-Ribose 5-phosphate (R01054, EC 3.6.1.13). Catalysed by ADP-ribose diphosphatase: 122402697.
Histamine <=> L-Histidine. L-Histidine <=> Histamine + CO2 (R01167, EC 4.1.1.22). Catalysed by histidine decarboxylase: Hdc (122400372).
P1,P4-Bis(5'-guanosyl) tetraphosphate <=> GTP. P1,P4-Bis(5'-guanosyl) tetraphosphate + H2O <=> GTP + GMP (R01232, EC 3.6.1.17). Catalysed by bis(5'-nucleosidyl)-tetraphosphatase: Apf.
2-Oxosuccinamate <=> Oxaloacetate. 2-Oxosuccinamate + H2O <=> Oxaloacetate + Ammonia (R00348, EC 3.5.1.3). Catalysed by omega-amidase: 122401515.
Acyl-[acyl-carrier protein] <=> trans-2,3-Dehydroacyl-[acyl-carrier protein]. Acyl-[acyl-carrier protein] + NADP+ <=> trans-2,3-Dehydroacyl-[acyl-carrier protein] + NADPH + H+ (R01404, EC 1.3.1.-). Catalysed by fatty acid synthase, animal type: 122396376, FASN1; mitochondrial enoyl-[acyl-carrier protein] reductase / trans-2-enoyl-CoA reductase: 122396730.
D-Xylose <=> D-Xylonolactone. D-Xylose + NADP+ <=> D-Xylonolactone + NADPH + H+ (R01430, EC 1.1.1.179). Catalysed by dihydrodiol dehydrogenase / D-xylose 1-dehydrogenase (NADP): 122403662.
D-Xylose <=> Xylitol. Xylitol + NADP+ <=> D-Xylose + NADPH + H+ (R01431, EC 1.1.1.21). Catalysed by aldehyde reductase: 122405394, 122405395, 122405396.
Cob(I)alamin <=> Cobamide coenzyme. ATP + Cob(I)alamin <=> Triphosphate + Cobamide coenzyme (R01492, EC 2.5.1.17). Catalysed by cob(I)alamin adenosyltransferase: 122396338.
Deoxycytidine <=> dCMP. dCMP + H2O <=> Deoxycytidine + Orthophosphate (R01664, EC 3.1.3.5, 3.1.3.89). Catalysed by 5'-nucleotidase: Nt5b; 5'-deoxynucleotidase: 122396796; 5'-nucleotidase: 122402499.
Deoxycytidine <=> dCMP. ATP + Deoxycytidine <=> ADP + dCMP (R01666, EC 2.7.1.145). Catalysed by deoxynucleoside kinase: dnk.
Pyridoxal <=> Pyridoxamine. Pyridoxamine + H2O + Oxygen <=> Pyridoxal + Ammonia + Hydrogen peroxide (R01710, EC 1.4.3.5). Catalysed by pyridoxamine 5'-phosphate oxidase: 122399607, 122401105.
Pyridoxal <=> Pyridoxine. Pyridoxine + Oxygen <=> Pyridoxal + Hydrogen peroxide (R01711, EC 1.4.3.5). Catalysed by pyridoxamine 5'-phosphate oxidase: 122399607, 122401105.
(R)-S-Lactoylglutathione <=> (R)-Lactate. (R)-S-Lactoylglutathione + H2O <=> Glutathione + (R)-Lactate (R01736, EC 3.1.2.6). Catalysed by hydroxyacylglutathione hydrolase: 122402776.
D-Sorbitol <=> alpha-D-Glucose. D-Sorbitol + NADP+ <=> alpha-D-Glucose + NADPH + H+ (R01787, EC 1.1.1.21). Catalysed by aldehyde reductase: 122405394, 122405395, 122405396.
D-Glucosamine <=> D-Glucosamine 6-phosphate. ATP + D-Glucosamine <=> ADP + D-Glucosamine 6-phosphate (R01961, EC 2.7.1.1). Catalysed by hexokinase: 122404840, Hex-A.
Imidazole-4-acetaldehyde <=> Imidazole-4-acetate. Imidazole-4-acetaldehyde + NAD+ + H2O <=> Imidazole-4-acetate + NADH + H+ (R04065, EC 1.2.1.3). Catalysed by aldehyde dehydrogenase (NAD+): 122395531, Aldh; aldehyde dehydrogenase family 7 member A1: Aldh7A1.
N-Methylhistamine <=> Methylimidazole acetaldehyde. N-Methylhistamine + H2O + Oxygen <=> Methylimidazole acetaldehyde + Ammonia + Hydrogen peroxide (R04674, EC 1.4.3.4). Catalysed by monoamine oxidase: 122400314.
Methylimidazole acetaldehyde <=> Methylimidazoleacetic acid. Methylimidazole acetaldehyde + NAD+ + H2O <=> Methylimidazoleacetic acid + NADH + H+ (R04996, EC 1.2.1.5). Catalysed by aldehyde dehydrogenase (NAD(P)+): Aldh-III.
5alpha-Pregnane-3,20-dione <=> Progesterone. 5alpha-Pregnane-3,20-dione + NADP+ <=> Progesterone + NADPH + H+ (R02208, EC 1.3.1.22). Catalysed by 3-oxo-5-alpha-steroid 4-dehydrogenase 3 / polyprenol reductase: 122405098.
Arachidonate <=> Phosphatidylcholine. Phosphatidylcholine + H2O <=> 1-Acyl-sn-glycero-3-phosphocholine + Arachidonate (R01317, EC 3.1.1.4). Catalysed by secretory phospholipase A2: 122396091, 122396563, 122398922, 122401904, GXIVsPLA2; calcium-independent phospholipase A2: iPLA2-VIA.
Prostaglandin D2 <=> Prostaglandin H2. Prostaglandin H2 <=> Prostaglandin D2 (R02266, EC 5.3.99.2). Catalysed by prostaglandin-H2 D-isomerase / glutathione transferase: 122395459, GstS1, GstS4.
Nicotinamide-beta-riboside <=> Nicotinamide. Nicotinamide-beta-riboside + Orthophosphate <=> Nicotinamide + alpha-D-Ribose 1-phosphate (R02294, EC 2.4.2.1). Catalysed by purine-nucleoside phosphorylase: 122403821.
Nicotinamide-beta-riboside <=> Nicotinamide D-ribonucleotide. Nicotinamide D-ribonucleotide + H2O <=> Nicotinamide-beta-riboside + Orthophosphate (R02323, EC 3.1.3.5). Catalysed by 5'-nucleotidase: Nt5b; 5'-nucleotidase: 122402499.
Nicotinamide-beta-riboside <=> Nicotinamide D-ribonucleotide. ATP + Nicotinamide-beta-riboside <=> ADP + Nicotinamide D-ribonucleotide (R02324, EC 2.7.1.22). Catalysed by nicotinamide/nicotinate riboside kinase: Nrk1.
Bilirubin <=> Bilirubin beta-diglucuronide. 2 UDP-glucuronate + Bilirubin <=> 2 UDP + Bilirubin beta-diglucuronide (R02389, EC 2.4.1.17). Catalysed by glucuronosyltransferase: 122395034, 122396151, 122396157, 122399902, 122404544, 122404545, 122404547.
Bilirubin <=> Biliverdin. Bilirubin + NAD+ <=> Biliverdin + NADH + H+ (R02391, EC 1.3.1.24). Catalysed by biliverdin reductase / flavin reductase: 122399091.
Bilirubin <=> Biliverdin. Bilirubin + NADP+ <=> Biliverdin + NADPH + H+ (R02393, EC 1.3.1.24). Catalysed by biliverdin reductase / flavin reductase: 122399091.
Cysteamine <=> Hypotaurine. Cysteamine + Oxygen <=> Hypotaurine (R02467, EC 1.13.11.19). Catalysed by cysteamine dioxygenase: 122399416.
Deoxycytidine <=> Deoxyuridine. Deoxycytidine + H2O <=> Deoxyuridine + Ammonia (R02485, EC 3.5.4.5). Catalysed by cytidine deaminase: 122397133.
Deoxyuridine <=> dUMP. ATP + Deoxyuridine <=> ADP + dUMP (R02099, EC 2.7.1.145). Catalysed by deoxynucleoside kinase: dnk.
Deoxyuridine <=> dUMP. dUMP + H2O <=> Deoxyuridine + Orthophosphate (R02102, EC 3.1.3.5, 3.1.3.89). Catalysed by 5'-nucleotidase: Nt5b; 5'-deoxynucleotidase: 122396796; 5'-nucleotidase: 122402499.
Deoxyuridine <=> Uracil. Deoxyuridine + Orthophosphate <=> Uracil + 2-Deoxy-D-ribose 1-phosphate (R02484, EC 2.4.2.3, 2.4.2.1). Catalysed by uridine phosphorylase: 122404595; purine-nucleoside phosphorylase: 122403821.
Cinnamoyl-CoA <=> trans-Cinnamate. ATP + trans-Cinnamate + CoA <=> AMP + Diphosphate + Cinnamoyl-CoA (R02255, EC 6.2.1.12). Catalysed by 4-coumarate--CoA ligase: 122399689.
(R)-Lactaldehyde <=> Methylglyoxal. (R)-Lactaldehyde + NAD+ <=> Methylglyoxal + NADH + H+ (R02527, EC 1.1.1.79). Catalysed by glyoxylate/hydroxypyruvate reductase: 122395809, 122404981.
(R)-S-Lactoylglutathione <=> Methylglyoxal. (R)-S-Lactoylglutathione <=> Glutathione + Methylglyoxal (R02530, EC 4.4.1.5). Catalysed by lactoylglutathione lyase: 122397693, 122404239.
Prostaglandin F2alpha <=> Prostaglandin E2. Prostaglandin F2alpha + NADP+ <=> Prostaglandin E2 + NADPH + H+ (R02581, EC 1.1.1.184, 1.1.1.189). Catalysed by carbonyl reductase 1: 122403747.
Prostaglandin E2 <=> Prostaglandin H2. Prostaglandin H2 <=> Prostaglandin E2 (R02265, EC 5.3.99.3). Catalysed by microsomal prostaglandin-E synthase 2: Su(P) (122397483); cytosolic prostaglandin-E synthase: p23 (122395982).
N-Trimethyl-2-aminoethylphosphonate <=> CMP-N-trimethyl-2-aminoethylphosphonate. CTP + N-Trimethyl-2-aminoethylphosphonate <=> Diphosphate + CMP-N-trimethyl-2-aminoethylphosphonate (R02590, EC 2.7.7.15). Catalysed by choline-phosphate cytidylyltransferase: 122400675.
CMP-N-trimethyl-2-aminoethylphosphonate <=> Diacylglyceryl-N-trimethyl-2-aminoethylphosphonate. CMP-N-trimethyl-2-aminoethylphosphonate + 1,2-Diacyl-sn-glycerol <=> CMP + Diacylglyceryl-N-trimethyl-2-aminoethylphosphonate (R04922, EC 2.7.8.2). Catalysed by choline/ethanolamine phosphotransferase: bbc.
beta-D-Fructose 2,6-bisphosphate <=> beta-D-Fructose 6-phosphate. beta-D-Fructose 2,6-bisphosphate + H2O <=> beta-D-Fructose 6-phosphate + Orthophosphate (R02731, EC 3.1.3.46). Catalysed by 6-phosphofructo-2-kinase / fructose-2,6-biphosphatase 3: 122402028.
beta-D-Fructose 6-phosphate <=> alpha-D-Glucose 6-phosphate. alpha-D-Glucose 6-phosphate <=> beta-D-Fructose 6-phosphate (R02740, EC 5.3.1.9). Catalysed by glucose-6-phosphate isomerase: Pgi.
2-Deoxy-D-ribose 1-phosphate <=> 2-Deoxy-D-ribose 5-phosphate (R02749, EC 5.4.2.7). Catalysed by phosphoglucomutase / phosphopentomutase: Pgm2a.
2-Deoxy-D-ribose 5-phosphate <=> D-Glyceraldehyde 3-phosphate. 2-Deoxy-D-ribose 5-phosphate <=> D-Glyceraldehyde 3-phosphate + Acetaldehyde (R01066, EC 4.1.2.4). Catalysed by deoxyribose-phosphate aldolase: Dera (122401031).
2-Deoxy-D-ribose 5-phosphate <=> Deoxyribose. 2-Deoxy-D-ribose 5-phosphate + ADP <=> Deoxyribose + ATP (R02750, EC 2.7.1.15). Catalysed by ribokinase: 122401787.
P1,P4-Bis(5'-xanthosyl) tetraphosphate <=> XTP. P1,P4-Bis(5'-xanthosyl) tetraphosphate + H2O <=> XTP + Xanthosine 5'-phosphate (R02805, EC 3.6.1.17). Catalysed by bis(5'-nucleosidyl)-tetraphosphatase: Apf.
XTP <=> Xanthosine 5'-phosphate. XTP + H2O <=> Xanthosine 5'-phosphate + Diphosphate (R02720, EC 3.6.1.66). Catalysed by XTP/dITP diphosphohydrolase: 122400152.
5-Hydroxyindoleacetaldehyde <=> Serotonin. Serotonin + H2O + Oxygen <=> 5-Hydroxyindoleacetaldehyde + Ammonia + Hydrogen peroxide (R02908, EC 1.4.3.4). Catalysed by monoamine oxidase: 122400314.
Pantetheine <=> Pantetheine 4'-phosphate. ATP + Pantetheine <=> ADP + Pantetheine 4'-phosphate (R02971, EC 2.7.1.33). Catalysed by type II pantothenate kinase: fbl.
5(S)-HPETE <=> 5(S)-HETE. 2 Glutathione + 5(S)-HPETE <=> Glutathione disulfide + 5(S)-HETE + H2O (R07034, EC 1.11.1.12). Catalysed by phospholipid-hydroperoxide glutathione peroxidase: 122399219.
3-Mercaptolactate <=> Mercaptopyruvate. 3-Mercaptolactate + NAD+ <=> Mercaptopyruvate + NADH + H+ (R03104, EC 1.1.1.27). Catalysed by L-lactate dehydrogenase: 122403559, 122403560, 122403562, 122403563.
4-Trimethylammoniobutanal <=> 4-Trimethylammoniobutanoate. 4-Trimethylammoniobutanal + NAD+ + H2O <=> 4-Trimethylammoniobutanoate + NADH + H+ (R03283, EC 1.2.1.3). Catalysed by aldehyde dehydrogenase (NAD+): 122395531, Aldh; aldehyde dehydrogenase family 7 member A1: Aldh7A1.
Pseudouridine <=> Pseudouridine 5'-phosphate. ATP + Pseudouridine <=> ADP + Pseudouridine 5'-phosphate (R03315, EC 2.7.1.83). Catalysed by pseudouridylate synthase / pseudouridine kinase: 122403669.
Protein lysine <=> Procollagen 5-hydroxy-L-lysine. Protein lysine + 2-Oxoglutarate + Oxygen <=> Procollagen 5-hydroxy-L-lysine + Succinate + CO2 (R03376, EC 1.14.11.4). Catalysed by procollagen-lysine,2-oxoglutarate 5-dioxygenase, invertebrate: Plod (122401751).
Procollagen 5-hydroxy-L-lysine <=> 5-(D-Galactosyloxy)-L-lysine-procollagen. UDP-alpha-D-galactose + Procollagen 5-hydroxy-L-lysine <=> UDP + 5-(D-Galactosyloxy)-L-lysine-procollagen (R03380, EC 2.4.1.50). Catalysed by collagen beta-1,O-galactosyltransferase: 122395132.
L-Hydroxylysine <=> 5-Phosphooxy-L-lysine. GTP + L-Hydroxylysine <=> GDP + 5-Phosphooxy-L-lysine (R03378, EC 2.7.1.81). Catalysed by hydroxylysine kinase: 122399601.
1-(1-Alkenyl)-sn-glycero-3-phosphoethanolamine <=> sn-Glycero-3-phosphoethanolamine. 1-(1-Alkenyl)-sn-glycero-3-phosphoethanolamine + H2O <=> Aldehyde + sn-Glycero-3-phosphoethanolamine (R03415, EC 3.3.2.2). Catalysed by alkenylglycerophosphocholine hydrolase: 122401053.
1D-myo-Inositol 3,4,5,6-tetrakisphosphate <=> 1D-myo-Inositol 1,3,4,5,6-pentakisphosphate. ATP + 1D-myo-Inositol 3,4,5,6-tetrakisphosphate <=> ADP + 1D-myo-Inositol 1,3,4,5,6-pentakisphosphate (R03479, EC 2.7.1.134). Catalysed by inositol-1,3,4-trisphosphate 5/6-kinase / inositol-tetrakisphosphate 1-kinase: 122402622.
Phylloquinone <=> Vitamin K1 epoxide. Phylloquinone + Oxidized dithiothreitol + H2O <=> Vitamin K1 epoxide + Dithiothreitol (R03511, EC 1.17.4.4). Catalysed by vitamin-K-epoxide reductase (warfarin-sensitive): Vkor (122404484).
Vitamin K1 epoxide <=> Phylloquinol. Gla protein + Vitamin K1 epoxide + H2O <=> Gla protein precursor + Phylloquinol + CO2 + Oxygen (R05144, EC 4.1.1.90). Catalysed by vitamin K-dependent gamma-carboxylase: GC (122395747).
2-Hydroxyglutarate <=> 2-Oxoglutarate. 2-Hydroxyglutarate + FAD <=> 2-Oxoglutarate + FADH2 (R03534, EC 1.1.99.2). Catalysed by 2-hydroxyglutarate dehydrogenase: L2HGDH (122395366).
Carbamate <=> Carbamoyl phosphate. ATP + Carbamate <=> ADP + Carbamoyl phosphate (R01395, EC 6.3.5.5). Catalysed by carbamoyl-phosphate synthase / aspartate carbamoyltransferase / dihydroorotase: rudimentary.
Hydrogen selenide <=> Selenophosphoric acid. ATP + Hydrogen selenide + H2O <=> AMP + Selenophosphoric acid + Orthophosphate (R03595, EC 2.7.9.3). Catalysed by selenide, water dikinase: Sps1 (122404810).
Selenophosphoric acid <=> L-Selenocysteinyl-tRNA(Sec). O-Phosphoseryl-tRNA(Sec) + Selenophosphoric acid + H2O <=> L-Selenocysteinyl-tRNA(Sec) + 2 Orthophosphate (R08224, EC 2.9.1.2). Catalysed by O-phospho-L-seryl-tRNASec:L-selenocysteinyl-tRNA synthase: SecS (122405477).
Linoleate <=> Phosphatidylcholine. Phosphatidylcholine + H2O <=> 1-Acyl-sn-glycero-3-phosphocholine + Linoleate (R07064, EC 3.1.1.4). Catalysed by secretory phospholipase A2: 122396091, 122396563, 122398922, 122401904, GXIVsPLA2; calcium-independent phospholipase A2: iPLA2-VIA.
Glutaminyl-tRNA <=> L-Glutamine. ATP + L-Glutamine + tRNA(Gln) <=> AMP + Diphosphate + Glutaminyl-tRNA (R03652, EC 6.1.1.18). Catalysed by glutaminyl-tRNA synthetase: GlnRS (122402167).
2-Dehydro-3-deoxy-L-fuconate <=> L-Fuconate. L-Fuconate <=> 2-Dehydro-3-deoxy-L-fuconate + H2O (R03688, EC 4.2.1.68). Catalysed by L-fuconate dehydratase: 122397491.
Aminoacetone <=> Methylglyoxal. Aminoacetone + H2O + Oxygen <=> Methylglyoxal + Ammonia + Hydrogen peroxide (R02529, EC 1.4.3.4). Catalysed by monoamine oxidase: 122400314.
Tryparedoxin <=> Tryparedoxin disulfide. 2'-Deoxyribonucleoside diphosphate + Tryparedoxin disulfide + H2O <=> Ribonucleoside diphosphate + Tryparedoxin (R08363, EC 1.17.4.1). Catalysed by ribonucleoside-diphosphate reductase subunit M1: RnrL; ribonucleoside-diphosphate reductase subunit M2: RnrS.
